One subsystem of blankName (QuantitativeBiology/ai-hackathon-humangem), a genome-scale metabolic model of Homo sapiens: 23 reactions and 32 genes.

- ATP + glyceraldehyde -> ADP + D-glyceraldehyde 3-phosphate + H+ in the cytosol. ATP:D-glyceraldehyde 3-phosphotransferase (EC 2.7.1.28), no gene assigned. PMID 12125098.
- D-glucitol + NAD+ <-> fructose + H+ + NADH in the cytosol. D-Glucitol:NAD+ 2-oxidoreductase (EC 1.1.1.14), encoded by SORD.
- ATP + fructose -> ADP + fructose-1-phosphate + H+ in the cytosol. ATP:D-fructose 1-phosphotransferase (EC 2.7.1.3), encoded by KHK. PMID 2996495, 7833921.
- ATP + fructose -> ADP + fructose-3-phosphate + H+ in the cytosol. MAR04318 (EC 2.7.1.-), encoded by FAM20B or FN3KRP or NOL9 or FN3K or FGGY.
- ATP + fructose -> ADP + fructose-6-phosphate + H+ in the cytosol. ATP:D-fructose 6-phosphotransferase (EC 2.7.1.1), encoded by HKDC1 or HK1 or HK2 or HK3. PMID 16906315, 7061426, 7150652, 8717435.
- ATP + fructose-6-phosphate -> ADP + fructose-2,6-bisphosphate + H+ in the cytosol. MAR04297 (EC 2.7.1.105), encoded by PFKFB4 or PFKFB2 or PFKFB1 or PFKFB3. PMID 7506254, 7688733.
- fructose-2,6-bisphosphate + H2O -> fructose-6-phosphate + Pi in the cytosol. beta-D-fructose-2,6-bisphosphate 2-phosphohydrolase (EC 3.1.3.46, 3.1.3.11), encoded by TIGAR or PFKFB4 or PFKFB2 or PFKFB1 or PFKFB3. PMID 11245921, 12379646, 15170386, 15581487, 16316985, 2837207.
- fructose-6-phosphate <-> mannose-6-phosphate in the cytosol. D-mannose-6-phosphate aldose-ketose-isomerase (EC 5.3.1.8), encoded by MPI. PMID 10571009, 12231825, 15033941, 2085314, 7702210, 8381960.
- mannose-6-phosphate -> mannose-1-phosphate in the cytosol. D-mannose 6-phosphate 1,6-phosphomutase (EC 5.4.2.8), encoded by POLR3H or PMM1 or PMM2. PMID 10593562, 12889654, 15361947.
- ATP + mannose-1-phosphate -> ADP + D-mannose-1,6-bisphosphate + H+ in the cytosol. MAR04320 (EC 2.7.1.-), encoded by FAM20B or FN3KRP or NOL9 or FN3K or FGGY. PMID 10085245.
- GDP + H+ + mannose-1-phosphate -> GDP-mannose + Pi in the cytosol. GDP:D-mannose-1-phosphate guanylyltransferase (EC 2.7.7.22, 2.7.7.13), encoded by RNF123 or GMPPB. PMID 13876695.
- GDP-mannose -> GDP-4-dehydro-6-deoxy-D-mannose + H2O in the cytosol. GDP-alpha-D-mannose 4,6-hydro-lyase (GDP-4-dehydro-alpha-D-rhamnose-forming) (EC 4.2.1.47), encoded by GMDS. PMID 9893952.
- GDP-4-dehydro-6-deoxy-D-mannose + H+ + NADH -> GDP-L-fucose + NAD+ in the cytosol. GDP-L-fucose:NADP+ 4-oxidoreductase (3,5-epimerizing) (EC 1.1.1.271), encoded by GFUS. PMID 10410995, 2428310, 9603974.
- GDP-4-dehydro-6-deoxy-D-mannose + H+ + NADPH -> GDP-L-fucose + NADP+ in the cytosol. GDP-L-fucose:NADP+ 4-oxidoreductase (3,5-epimerizing) (EC 1.1.1.271), encoded by GFUS.
- GTP + H+ + mannose-1-phosphate -> GDP-mannose + PPi in the cytosol. GTP:alpha-D-mannose-1-phosphate guanylyltransferase (EC 2.7.7.13), encoded by GMPPB. PMID 10025667, 8549746, 9451026.
- D-glucitol + NADP+ <-> glucose + H+ + NADPH in the cytosol. D-Glucitol:NADP+ 1-oxidoreductase (EC 1.1.1.21), encoded by AKR1B1 or AKR1B10.
- D-glucitol + NAD+ <-> glucose + H+ + NADH in the cytosol. Aldehyde Reductase (EC 1.1.1.21), no gene assigned. PMID 9537432.
- ATP + D-glucitol -> ADP + H+ + sorbitol-3-phosphate in the cytosol. MAR04317 (EC 2.7.1.-), encoded by FAM20B or FN3KRP or NOL9 or FN3K or FGGY. PMID 2211634.
- DHAP + glyceraldehyde -> fructose-1-phosphate in the cytosol. D-fructose 1-phosphate D-glyceraldehyde-3-phosphate-lyase (EC 4.1.2.13), encoded by ALDOC or ALDOB or ALDOA. PMID 5114731, 5655259, 6054986.
- 6-deoxy-L-galactose + ATP <-> ADP + H+ + L-fucose-1-phosphate in the cytosol. ATP:6-deoxy-L-galactose 1-phosphotransferase (EC 2.7.1.52), encoded by FCSK. PMID 12056818, 12413479.
- GTP + H+ + L-fucose-1-phosphate -> GDP-L-fucose + PPi in the cytosol. GTP:beta-L-fucose-1-phosphate guanylyltransferase (EC 2.7.7.30), encoded by TNNI3K or FPGT. PMID 5646162, 6251080.
- 6-deoxy-L-galactose -> L-fuculose in the cytosol. L-fucose aldose-ketose-isomerase (EC 5.3.1.25), no gene assigned. PMID 457669, 5050937.
- ATP + mannose -> ADP + H+ + mannose-6-phosphate in the cytosol. ATP:D-mannose 6-phosphotransferase (EC 2.7.1.1), encoded by HKDC1 or HK1 or HK2 or HK3. PMID 16906315, 7061426, 7150652, 8717435.

Subsystem: Fructose and mannose metabolism